One subsystem of Path2Models BMID000000140442, a genome-scale metabolic model of Bifidobacterium bifidum (strain S17): 1 reaction and 1 gene.
The model assigns no subsystems; reactions are grouped by the KEGG pathway of their KEGG reaction, so a group may be only a fragment of its pathway. Arrows are two-way because the pipeline did not curate directions.

- H2O + 4-ammoniobutanal + NAD(+) <-> 2 H(+) + NADH(2-) + 4-aminobutanoate in the intracellular. 4-aminobutanal:NAD+ 1-oxidoreductase (EC 1.2.1.-, 1.2.1.19, 1.2.1.3), encoded by BBIF_1321. KEGG R02549.

Subsystem: beta-Alanine metabolism